One subsystem of AGORA 1.03 Blautia obeum ATCC 29174, a genome-scale metabolic model of Blautia obeum ATCC 29174: 12 reactions and 8 genes.

- Citrate → acetate + Oxaloacetate in the cytosol. Citrate Lyase (EC 4.1.3.6), encoded by g.1354.peg.3474.
- (S)-malate(2-) + NAD+ ⇌ H+ + NADH + Oxaloacetate in the cytosol. Malate Dehydrogenase (EC 1.1.1.299, 1.1.1.37), no gene assigned.
- ITP(3-) + Oxaloacetate → CO2 + IDP(3-) + Phosphoenolpyruvate in the cytosol. ITP oxaloacetate carboxy lyase adding ITP phosphoenolpyruvate forming, irreversible, encoded by g.1354.peg.2636.
- ATP + Oxaloacetate ⇌ ADP + CO2 + Phosphoenolpyruvate in the cytosol. phosphoenolpyruvate carboxykinase, encoded by g.1354.peg.1353.
- Citrate + CoA + H+ ⇌ Acetyl-CoA + H2O + Oxaloacetate in the cytosol. Oxaloacetate synthase, reversible, encoded by (g.1354.peg.2346 or g.1354.peg.2560) or g.1354.peg.1906.
- FADH2 + Ubiquinone-8 ⇌ FAD + Ubiquinol-8 in the cytosol. succinate dehyrdogenase, no gene assigned.
- Fumarate + Menaquinol 8 → Menaquinone 8 + Succinate in the cytosol. fumarate reductase, no gene assigned.
- FAD + Succinate ⇌ FADH2 + Fumarate in the cytosol. succinate dehydrogenase (EC 1.3.5.1), no gene assigned.
- 2-Demethylmenaquinol 8 + Fumarate → 2-Demethylmenaquinone 8 + Succinate in the cytosol. fumarate reductase (EC 1.3.99.1), no gene assigned.
- Ubiquinone-8 + Succinate → Fumarate + Ubiquinol-8 in the cytosol. succinate dehydrogenase (irreversible), no gene assigned.
- Fumarate + Ubiquinol-8 → Ubiquinone-8 + Succinate in the cytosol. fumarate reductase, no gene assigned.
- Fumarate + H2O ⇌ (S)-malate(2-) in the cytosol. Fumarase (EC 4.2.1.2), encoded by g.1354.peg.3311 or g.1354.peg.3470.

Subsystem: Citric acid cycle